One subsystem of EMBL GEMs Blastococcus endophyticus DSM 45413, a genome-scale metabolic model of Blastococcus endophyticus DSM 45413: 5 reactions and 5 genes.
The model file names no subsystems; reactions are grouped by the subsystem or pathway that their identifiers have in BiGG, VMH, KEGG or MetaCyc, so a group may be only a fragment of its pathway.

reaction | equation | compartment | EC | gene rule | PMID
Acetyl CoA C acyltransferase  decanoyl CoA | Acetyl-CoA + Decanoyl CoA <=> 3-Oxododecanoyl-CoA + CoA | cytosol | 2.3.1.16 | WP_091940344.1 | -
Acetyl CoA C acyltransferase  dodecanoyl CoA | Acetyl-CoA + Dodecanoyl CoA n C120CoA <=> 3-Oxotetradecanoyl-CoA + CoA | cytosol | - | WP_091940344.1 | -
Acyl CoA dehydrogenase  2 methylbutnoyl CoA | O2 + 2 2-Methylbutanoyl-CoA => 2 H2O + 2 Trans-2-Methylbut-2-enoyl-CoA | cytosol | 1.3.99.2 | WP_091941764.1 or WP_091944890.1 | -
Acyl CoA dehydrogenase  decanoyl CoA | NAD+ + Decanoyl CoA <=> Trans-Dec-2-enoyl-CoA + H+ + NADH | cytosol | 1.1.1, 1.3.99.3 | WP_091941396.1 or WP_091941854.1 | -
Acyl CoA dehydrogenase  dodecanoyl CoA | NAD+ + Dodecanoyl CoA n C120CoA <=> H+ + NADH + Trans Dodec 2 enoyl CoA | cytosol | - | WP_091941396.1 or WP_091941854.1 | -

Subsystem: Lipids